modelPP_Glucoseoxidase (edkerk/pcSecYeastSpecies): Reactions with no subsystem (part 80 of 129)
Organism: Komagataella phaffii GS115
18094 reactions and 849 genes.

14089. PAS_chr3_1093_M9_ER demanosylation_s_ERAD3A_sec_Mns1p_complex (PAS_chr3_1093_ERAD3A_sec_Mns1p_complex)
   2 H2O + PAS_chr3_1093_M9_misf_G1 => 2 D-Mannose + PAS_chr3_1093_M9_misf_G2  (endoplasmic reticulum)

14090. PAS_chr3_1093_M9_ERNG_FL_NG_Htm1p_Pdi1P complex ER demanosylation (PAS_chr3_1093_ERAD4A_sec_Mnl1p_Pdi1p_complex)
   2 H2O + PAS_chr3_1093_M9_misf_G2 => 2 D-Mannose + PAS_chr3_1093_M9_misf_G3  (endoplasmic reticulum)

14091. PAS chr3 1093 M9 GPImisfoldII (PAS_chr3_1093_ERAD5B)
   PAS_chr3_1093_M9_misf_G3 => PAS_chr3_1093_M9_misf_G4  (endoplasmic reticulum)

14092. PAS chr3 1093 M9 sec Ubc6p Ubc7p Hrd1p Hrd3p Der1p complex (PAS_chr3_1093_ERADM_sec_Ubc6p_Ubc7p_Hrd1p_Hrd3p_Der1p_complex)
   PAS_chr3_1093_M9_misf_G4 => PAS_chr3_1093_M9_misf_G5  (endoplasmic reticulum)

14093. PAS chr3 1093 M9 ERADM2 sec Ubc6p Ubc7p Doa10p complex (PAS_chr3_1093_ERADM2_sec_Ubc6p_Ubc7p_Doa10p_complex)
   PAS_chr3_1093_M9_misf_G4 => PAS_chr3_1093_M9_misf_G5  (endoplasmic reticulum)

14094. PAS chr3 1093 M9 cycle accumulation (PAS_chr3_1093_cycle_accumulation)
   PAS_chr3_1093_M9_misf => PAS_chr3_1093_M9_misf2  (endoplasmic reticulum)

14095. PAS chr3 1093 M9 cycle accumulation sec acc kar2p complex (PAS_chr3_1093_cycle_accumulation_sec_acc_Kar2p_complex)
   200 ATP + 200 H2O + PAS_chr3_1093_M9_misf2 => 200 ADP + 200 Phosphate + 200 H+ + PAS_chr3_1093_M9_misfolding_acc  (endoplasmic reticulum)

14096. PAS_chr3_1099_Post_translation_PSTA_sec_RAC_complex
   PAS_chr3_1099_peptide => PAS_chr3_1099_translocate_1  (cytoplasm)

14097. PAS_chr3_1099_Post_translation_PSTA_sec_Ssa1_Ydj1_Snl1_complex
   H2O + ATP + PAS_chr3_1099_translocate_1 => H+ + Phosphate + ADP + PAS_chr3_1099_translocate_2  (cytoplasm)

14098. PAS_chr3_1099_Post_translation_PSTA_sec_SEC61SEC63C_complex
   PAS_chr3_1099_translocate_2 => PAS_chr3_1099_translocate_3  (cytoplasm)

14099. PAS_chr3_1099_ERNG_NG_OSTC_complex ER N-glycosylation (PAS_chr3_1099_ERNG_NG_sec_OSTC_complex)
   (Glc)3(GlcNAc)2(Man)9(PP-Dol)1 + PAS_chr3_1099 => Dolichyl phosphate + PAS_chr3_1099_G3M9  (endoplasmic reticulum)

14100. PAS_chr3_1099_ERNG_FLI_NG_Cwh41p_complex ER Glycan trimming I (PAS_chr3_1099_ERNG_FLI_NG_sec_Cwh41p_complex)
   H2O + PAS_chr3_1099_G3M9 => D-Glucose + PAS_chr3_1099_G2M9  (endoplasmic reticulum)

14101. PAS_chr3_1099_ERNG_FLII_NG_Rot2p_complex ER Glycan trimming II (PAS_chr3_1099_ERNG_FLII_NG_sec_Rot2p_complex)
   H2O + PAS_chr3_1099_G2M9 => D-Glucose + PAS_chr3_1099_G1M9  (endoplasmic reticulum)

14102. PAS_chr3_1099_ERNG_FLIII_NG_Rot2p_complex ER Glycan trimming III (PAS_chr3_1099_ERNG_FLIII_NG_sec_Rot2p_complex)
   H2O + PAS_chr3_1099_G1M9 => D-Glucose + PAS_chr3_1099_M9  (endoplasmic reticulum)

14103. PAS_chr3_1099_ERNG_FLIV_NG_Mns1p_complex ER demanosylation I (PAS_chr3_1099_ERNG_FLIV_NG_sec_Mns1p_complex)
   H2O + PAS_chr3_1099_M9 => D-Mannose + PAS_chr3_1099_M8  (endoplasmic reticulum)

14104. PAS_chr3_1099_M8_COPII_TransM_ERGL1B_sec_Sec12p_Sar1p_Sec23p_Sec24p_Bet1p_Bos1p_complex Pre budding complex forming for soluble proteins (PAS_chr3_1099_COPII_TransM_ERGL1B_sec_Sec12p_Sar1p_Sec23p_Sec24p_Bet1p_Bos1p_complex)
   H2O + GTP + PAS_chr3_1099_M8 => Phosphate + H+ + GDP + PAS_chr3_1099_M8_COP_coated  (endoplasmic reticulum)

14105. PAS_chr3_1099_M8_COPII_TransM_ERGL1B_sec_Sec12p_Sar1p_Shl23p_Lst1p_Bet1p_Bos1p_complex Pre budding complex forming for soluble proteins (PAS_chr3_1099_COPII_TransM_ERGL1B_sec_Sec12p_Sar1p_Shl23p_Lst1p_Bet1p_Bos1p_complex)
   H2O + GTP + PAS_chr3_1099_M8 => Phosphate + H+ + GDP + PAS_chr3_1099_M8_COP_coated  (endoplasmic reticulum)

14106. PAS chr3 1099 M9 ERAD misfold sec Kar2p complex (PAS_chr3_1099_misfold_ERAD_sec_Kar2p_complex)
   14 ATP + 14 H2O + PAS_chr3_1099_M9 => 14 ADP + 14 Phosphate + 14 H+ + PAS_chr3_1099_M9_misf  (endoplasmic reticulum)

14107. PAS chr3 1099 M9 ERAD2B (PAS_chr3_1099_ERAD2B)
   PAS_chr3_1099_M9_misf => PAS_chr3_1099_M9_misf_G1  (endoplasmic reticulum)

14108. PAS_chr3_1099_M9_ER demanosylation_s_ERAD3A_sec_Mns1p_complex (PAS_chr3_1099_ERAD3A_sec_Mns1p_complex)
   H2O + PAS_chr3_1099_M9_misf_G1 => D-Mannose + PAS_chr3_1099_M9_misf_G2  (endoplasmic reticulum)

14109. PAS_chr3_1099_M9_ERNG_FL_NG_Htm1p_Pdi1P complex ER demanosylation (PAS_chr3_1099_ERAD4A_sec_Mnl1p_Pdi1p_complex)
   H2O + PAS_chr3_1099_M9_misf_G2 => D-Mannose + PAS_chr3_1099_M9_misf_G3  (endoplasmic reticulum)

14110. PAS chr3 1099 M9 GPImisfoldII (PAS_chr3_1099_ERAD5B)
   PAS_chr3_1099_M9_misf_G3 => PAS_chr3_1099_M9_misf_G4  (endoplasmic reticulum)

14111. PAS_chr3_1099_M9_Survaliancecplx formation of misfoled protein_Yos9p_Hrd3p_Hrd1p_Usa1p_Der1p (PAS_chr3_1099_ERADL_sec_Ubc6p_Ubc7p_Yos9p_Hrd1p_Hrd3p_Der1p_Usa1p_complex)
   PAS_chr3_1099_M9_misf_G4 => PAS_chr3_1099_M9_misf_G5  (endoplasmic reticulum)

14112. PAS chr3 1099 M9 cycle accumulation (PAS_chr3_1099_cycle_accumulation)
   PAS_chr3_1099_M9_misf => PAS_chr3_1099_M9_misf2  (endoplasmic reticulum)

14113. PAS chr3 1099 M9 cycle accumulation sec acc kar2p complex (PAS_chr3_1099_cycle_accumulation_sec_acc_Kar2p_complex)
   140 ATP + 140 H2O + PAS_chr3_1099_M9_misf2 => 140 ADP + 140 Phosphate + 140 H+ + PAS_chr3_1099_M9_misfolding_acc  (endoplasmic reticulum)

14114. PAS_chr3_1115 folding into c (PAS_chr3_1115_folding_c)
   PAS_chr3_1115_peptide => PAS_chr3_1115_folding  (cytoplasm)

14115. PAS_chr3_1115 Misfolding (PAS_chr3_1115_misfold_c)
   PAS_chr3_1115_folding => PAS_chr3_1115_misfolding  (cytoplasm)

14116. PAS_chr3_1115 Misfolding (PAS_chr3_1115_degradation_misfolding_c)
   PAS_chr3_1115_misfolding => PAS_chr3_1115_subunit  (cytoplasm)

14117. r_PAS_chr3_1115_subunit_degradation
   564 H2O + 564 ATP + PAS_chr3_1115_subunit => 564 H+ + 564 Phosphate + 23 L-Glutamine + 36 L-Glutamate + 564 ADP + 15 L-Methionine + 27 L-Serine + 18 L-Alanine + 27 L-Aspartate + 25 Glycine + 19 L-Asparagine + 17 L-Arginine + 2 L-Tryptophan + 26 L-Phenylalanine + 32 L-Lysine + 13 L-Tyrosine + 15 L-Threonine + 8 L-Cysteine + 40 L-Leucine + 13 L-Histidine + 30 L-Valine + 22 L-Proline + 27 L-Isoleucine  (cytoplasm)

14118. PAS_chr3_1126 folding into c (PAS_chr3_1126_folding_c)
   PAS_chr3_1126_peptide => PAS_chr3_1126_folding  (cytoplasm)

14119. PAS_chr3_1126 Misfolding (PAS_chr3_1126_misfold_c)
   PAS_chr3_1126_folding => PAS_chr3_1126_misfolding  (cytoplasm)

14120. PAS_chr3_1126 Misfolding (PAS_chr3_1126_degradation_misfolding_c)
   PAS_chr3_1126_misfolding => PAS_chr3_1126_subunit  (cytoplasm)

14121. r_PAS_chr3_1126_subunit_degradation
   323 H2O + 323 ATP + PAS_chr3_1126_subunit => 323 H+ + 323 Phosphate + 5 L-Glutamine + 17 L-Glutamate + 323 ADP + 5 L-Methionine + 24 L-Serine + 13 L-Alanine + 14 L-Aspartate + 11 Glycine + 15 L-Asparagine + 12 L-Arginine + 3 L-Tryptophan + 10 L-Phenylalanine + 18 L-Lysine + 7 L-Tyrosine + 10 L-Threonine + 3 L-Cysteine + 26 L-Leucine + 8 L-Histidine + 21 L-Valine + 12 L-Proline + 16 L-Isoleucine  (cytoplasm)

14122. PAS_chr3_1127_Post_translation_PSTA_sec_RAC_complex
   PAS_chr3_1127_peptide => PAS_chr3_1127_translocate_1  (cytoplasm)

14123. PAS_chr3_1127_Post_translation_PSTA_sec_Ssa1_Ydj1_Snl1_complex
   H2O + ATP + PAS_chr3_1127_translocate_1 => H+ + Phosphate + ADP + PAS_chr3_1127_translocate_2  (cytoplasm)

14124. PAS_chr3_1127_Post_translation_PSTA_sec_SEC61SEC63C_complex
   PAS_chr3_1127_translocate_2 => PAS_chr3_1127_translocate_3  (cytoplasm)

14125. PAS_chr3_1127_ERNG_NG_OSTC_complex ER N-glycosylation (PAS_chr3_1127_ERNG_NG_sec_OSTC_complex)
   (Glc)3(GlcNAc)2(Man)9(PP-Dol)1 + PAS_chr3_1127 => Dolichyl phosphate + PAS_chr3_1127_G3M9  (endoplasmic reticulum)

14126. PAS_chr3_1127_ERNG_FLI_NG_Cwh41p_complex ER Glycan trimming I (PAS_chr3_1127_ERNG_FLI_NG_sec_Cwh41p_complex)
   H2O + PAS_chr3_1127_G3M9 => D-Glucose + PAS_chr3_1127_G2M9  (endoplasmic reticulum)

14127. PAS_chr3_1127_ERNG_FLII_NG_Rot2p_complex ER Glycan trimming II (PAS_chr3_1127_ERNG_FLII_NG_sec_Rot2p_complex)
   H2O + PAS_chr3_1127_G2M9 => D-Glucose + PAS_chr3_1127_G1M9  (endoplasmic reticulum)

14128. PAS_chr3_1127_ERNG_FLIII_NG_Rot2p_complex ER Glycan trimming III (PAS_chr3_1127_ERNG_FLIII_NG_sec_Rot2p_complex)
   H2O + PAS_chr3_1127_G1M9 => D-Glucose + PAS_chr3_1127_M9  (endoplasmic reticulum)

14129. PAS_chr3_1127_ERNG_FLIV_NG_Mns1p_complex ER demanosylation I (PAS_chr3_1127_ERNG_FLIV_NG_sec_Mns1p_complex)
   H2O + PAS_chr3_1127_M9 => D-Mannose + PAS_chr3_1127_M8  (endoplasmic reticulum)

14130. PAS_chr3_1127_M8_s_COPII_normal_ERGL1A_sec_Sec12p_Sar1p_Sec23p_Sec24p_Erv29p_Bet1p_Bos1p_complex Pre budding complex forming for soluble proteins (PAS_chr3_1127_COPII_normal_ERGL1A_sec_Sec12p_Sar1p_Sec23p_Sec24p_Erv29p_Bet1p_Bos1p_complex)
   H2O + GTP + PAS_chr3_1127_M8 => Phosphate + H+ + GDP + PAS_chr3_1127_M8_COP_coated  (endoplasmic reticulum)

14131. PAS_chr3_1127_M8_s_COPII_normal_ERGL1A_sec_Sec12p_Sar1p_Shl23p_Lst1p_Erv29p_Bet1p_Bos1p_complex Pre budding complex forming for soluble proteins (PAS_chr3_1127_COPII_normal_ERGL1A_sec_Sec12p_Sar1p_Shl23p_Lst1p_Erv29p_Bet1p_Bos1p_complex)
   H2O + GTP + PAS_chr3_1127_M8 => Phosphate + H+ + GDP + PAS_chr3_1127_M8_COP_coated  (endoplasmic reticulum)

14132. PAS chr3 1127 M9 ERAD misfold sec Kar2p complex (PAS_chr3_1127_misfold_ERAD_sec_Kar2p_complex)
   25 ATP + 25 H2O + PAS_chr3_1127_M9 => 25 ADP + 25 Phosphate + 25 H+ + PAS_chr3_1127_M9_misf  (endoplasmic reticulum)

14133. PAS chr3 1127 M9 ERAD2B (PAS_chr3_1127_ERAD2B)
   PAS_chr3_1127_M9_misf => PAS_chr3_1127_M9_misf_G1  (endoplasmic reticulum)

14134. PAS_chr3_1127_M9_ER demanosylation_s_ERAD3A_sec_Mns1p_complex (PAS_chr3_1127_ERAD3A_sec_Mns1p_complex)
   H2O + PAS_chr3_1127_M9_misf_G1 => D-Mannose + PAS_chr3_1127_M9_misf_G2  (endoplasmic reticulum)

14135. PAS_chr3_1127_M9_ERNG_FL_NG_Htm1p_Pdi1P complex ER demanosylation (PAS_chr3_1127_ERAD4A_sec_Mnl1p_Pdi1p_complex)
   H2O + PAS_chr3_1127_M9_misf_G2 => D-Mannose + PAS_chr3_1127_M9_misf_G3  (endoplasmic reticulum)

14136. PAS chr3 1127 M9 GPImisfoldII (PAS_chr3_1127_ERAD5B)
   PAS_chr3_1127_M9_misf_G3 => PAS_chr3_1127_M9_misf_G4  (endoplasmic reticulum)

14137. PAS_chr3_1127_M9_Survaliancecplx formation of misfoled protein_Yos9p_Hrd3p_Hrd1p_Usa1p_Der1p (PAS_chr3_1127_ERADL_sec_Ubc6p_Ubc7p_Yos9p_Hrd1p_Hrd3p_Der1p_Usa1p_complex)
   PAS_chr3_1127_M9_misf_G4 => PAS_chr3_1127_M9_misf_G5  (endoplasmic reticulum)

14138. PAS chr3 1127 M9 cycle accumulation (PAS_chr3_1127_cycle_accumulation)
   PAS_chr3_1127_M9_misf => PAS_chr3_1127_M9_misf2  (endoplasmic reticulum)

14139. PAS chr3 1127 M9 cycle accumulation sec acc kar2p complex (PAS_chr3_1127_cycle_accumulation_sec_acc_Kar2p_complex)
   250 ATP + 250 H2O + PAS_chr3_1127_M9_misf2 => 250 ADP + 250 Phosphate + 250 H+ + PAS_chr3_1127_M9_misfolding_acc  (endoplasmic reticulum)

14140. PAS_chr3_1138 folding into c (PAS_chr3_1138_folding_c)
   PAS_chr3_1138_peptide => PAS_chr3_1138_folding  (cytoplasm)

14141. PAS_chr3_1138 Misfolding (PAS_chr3_1138_misfold_c)
   PAS_chr3_1138_folding => PAS_chr3_1138_misfolding  (cytoplasm)

14142. PAS_chr3_1138 Misfolding (PAS_chr3_1138_degradation_misfolding_c)
   PAS_chr3_1138_misfolding => PAS_chr3_1138_subunit  (cytoplasm)

14143. r_PAS_chr3_1138_subunit_degradation
   237 H2O + 237 ATP + PAS_chr3_1138_subunit => 237 H+ + 237 Phosphate + 7 L-Glutamine + 13 L-Glutamate + 237 ADP + 5 L-Methionine + 11 L-Serine + 17 L-Alanine + 8 L-Aspartate + 17 Glycine + 3 L-Asparagine + 4 L-Arginine + 16 L-Phenylalanine + 13 L-Lysine + 3 L-Tyrosine + 9 L-Threonine + L-Cysteine + 19 L-Leucine + 2 L-Histidine + 13 L-Valine + 10 L-Proline + 13 L-Isoleucine  (cytoplasm)

14144. PAS_chr3_1142 signal peptide recognition (PAS_chr3_1142_co_translation_TC_sec_SRPC_complex)
   PAS_chr3_1142_peptide => PAS_chr3_1142_translocate_1  (cytoplasm)

14145. PAS_chr3_1142 signal peptide recognition (PAS_chr3_1142_co_translation_TC_sec_SRC_complex)
   PAS_chr3_1142_translocate_1 => PAS_chr3_1142_translocate_2  (cytoplasm)

14146. Biding of PAS_chr3_1142-SRPC-SRC to the translocator SEC61C SRCPC and SRC dissociation (PAS_chr3_1142_co_translation_TC_sec_SEC61C_complex)
   2 H2O + 2 GTP + PAS_chr3_1142_translocate_2 => H+ + 2 Phosphate + 2 GDP + PAS_chr3_1142_translocate_3  (cytoplasm)

14147. Biding of PAS_chr3_1142-SRPC-SRC to the translocator SEC61C alternative SRCPC and SRC dissociation (PAS_chr3_1142_co_translation_TC_sec_SSH1C_complex)
   2 H2O + 2 GTP + PAS_chr3_1142_translocate_2 => H+ + 2 Phosphate + 2 GDP + PAS_chr3_1142_translocate_3  (cytoplasm)

14148. PAS_chr3_1162_Post_translation_PSTA_sec_RAC_complex
   PAS_chr3_1162_peptide => PAS_chr3_1162_translocate_1  (cytoplasm)

14149. PAS_chr3_1162_Post_translation_PSTA_sec_Ssa1_Ydj1_Snl1_complex
   H2O + ATP + PAS_chr3_1162_translocate_1 => H+ + Phosphate + ADP + PAS_chr3_1162_translocate_2  (cytoplasm)

14150. PAS_chr3_1162_Post_translation_PSTA_sec_SEC61SEC63C_complex
   PAS_chr3_1162_translocate_2 => PAS_chr3_1162_translocate_3  (cytoplasm)

14151. PAS_chr3_1192 folding into c (PAS_chr3_1192_folding_c)
   PAS_chr3_1192_peptide => PAS_chr3_1192_folding  (cytoplasm)

14152. PAS_chr3_1192 Misfolding (PAS_chr3_1192_misfold_c)
   PAS_chr3_1192_folding => PAS_chr3_1192_misfolding  (cytoplasm)

14153. PAS_chr3_1192 Misfolding (PAS_chr3_1192_degradation_misfolding_c)
   PAS_chr3_1192_misfolding => PAS_chr3_1192_subunit  (cytoplasm)

14154. r_PAS_chr3_1192_subunit_degradation
   634 H2O + 634 ATP + PAS_chr3_1192_subunit => 634 H+ + 634 Phosphate + 17 L-Glutamine + 33 L-Glutamate + 634 ADP + 10 L-Methionine + 34 L-Serine + 32 L-Alanine + 32 L-Aspartate + 36 Glycine + 16 L-Asparagine + 25 L-Arginine + 5 L-Tryptophan + 21 L-Phenylalanine + 25 L-Lysine + 17 L-Tyrosine + 31 L-Threonine + 7 L-Cysteine + 44 L-Leucine + 9 L-Histidine + 33 L-Valine + 28 L-Proline + 34 L-Isoleucine  (cytoplasm)

14155. PAS_chr3_1194 folding into c (PAS_chr3_1194_folding_c)
   PAS_chr3_1194_peptide => PAS_chr3_1194_folding  (cytoplasm)

14156. PAS_chr3_1194 Misfolding (PAS_chr3_1194_misfold_c)
   PAS_chr3_1194_folding => PAS_chr3_1194_misfolding  (cytoplasm)

14157. PAS_chr3_1194 Misfolding (PAS_chr3_1194_degradation_misfolding_c)
   PAS_chr3_1194_misfolding => PAS_chr3_1194_subunit  (cytoplasm)

14158. r_PAS_chr3_1194_subunit_degradation
   596 H2O + 596 ATP + PAS_chr3_1194_subunit => 596 H+ + 596 Phosphate + 12 L-Glutamine + 31 L-Glutamate + 596 ADP + 13 L-Methionine + 36 L-Serine + 30 L-Alanine + 26 L-Aspartate + 27 Glycine + 15 L-Asparagine + 16 L-Arginine + 9 L-Tryptophan + 24 L-Phenylalanine + 34 L-Lysine + 14 L-Tyrosine + 19 L-Threonine + 6 L-Cysteine + 45 L-Leucine + 14 L-Histidine + 30 L-Valine + 26 L-Proline + 33 L-Isoleucine  (cytoplasm)

14159. PAS_chr3_1197 folding into c (PAS_chr3_1197_folding_c)
   PAS_chr3_1197_peptide => PAS_chr3_1197_folding  (cytoplasm)

14160. PAS_chr3_1197 Misfolding (PAS_chr3_1197_misfold_c)
   PAS_chr3_1197_folding => PAS_chr3_1197_misfolding  (cytoplasm)

14161. PAS_chr3_1197 Misfolding (PAS_chr3_1197_degradation_misfolding_c)
   PAS_chr3_1197_misfolding => PAS_chr3_1197_subunit  (cytoplasm)

14162. r_PAS_chr3_1197_subunit_degradation
   287 H2O + 287 ATP + PAS_chr3_1197_subunit => 287 H+ + 287 Phosphate + 8 L-Glutamine + 15 L-Glutamate + 287 ADP + 6 L-Methionine + 14 L-Serine + 22 L-Alanine + 10 L-Aspartate + 21 Glycine + 9 L-Asparagine + 8 L-Arginine + 10 L-Phenylalanine + 17 L-Lysine + 10 L-Tyrosine + 14 L-Threonine + L-Cysteine + 19 L-Leucine + 3 L-Histidine + 14 L-Valine + 6 L-Proline + 15 L-Isoleucine  (cytoplasm)

14163. PAS_chr3_1201_Post_translation_PSTA_sec_RAC_complex
   PAS_chr3_1201_peptide => PAS_chr3_1201_translocate_1  (cytoplasm)

14164. PAS_chr3_1201_Post_translation_PSTA_sec_Ssa1_Ydj1_Snl1_complex
   H2O + ATP + PAS_chr3_1201_translocate_1 => H+ + Phosphate + ADP + PAS_chr3_1201_translocate_2  (cytoplasm)

14165. PAS_chr3_1201_Post_translation_PSTA_sec_SEC61SEC63C_complex
   PAS_chr3_1201_translocate_2 => PAS_chr3_1201_translocate_3  (cytoplasm)

14166. PAS_chr3_1236_Post_translation_PSTA_sec_RAC_complex
   PAS_chr3_1236_peptide => PAS_chr3_1236_translocate_1  (cytoplasm)

14167. PAS_chr3_1236_Post_translation_PSTA_sec_Ssa1_Ydj1_Snl1_complex
   H2O + ATP + PAS_chr3_1236_translocate_1 => H+ + Phosphate + ADP + PAS_chr3_1236_translocate_2  (cytoplasm)

14168. PAS_chr3_1236_Post_translation_PSTA_sec_SEC61SEC63C_complex
   PAS_chr3_1236_translocate_2 => PAS_chr3_1236_translocate_3  (cytoplasm)

14169. PAS_chr3_1250_Post_translation_PSTA_sec_RAC_complex
   PAS_chr3_1250_peptide => PAS_chr3_1250_translocate_1  (cytoplasm)

14170. PAS_chr3_1250_Post_translation_PSTA_sec_Ssa1_Ydj1_Snl1_complex
   H2O + ATP + PAS_chr3_1250_translocate_1 => H+ + Phosphate + ADP + PAS_chr3_1250_translocate_2  (cytoplasm)

14171. PAS_chr3_1250_Post_translation_PSTA_sec_SEC61SEC63C_complex
   PAS_chr3_1250_translocate_2 => PAS_chr3_1250_translocate_3  (cytoplasm)

14172. PAS_chr3_1255 folding into c (PAS_chr3_1255_folding_c)
   PAS_chr3_1255_peptide => PAS_chr3_1255_folding  (cytoplasm)

14173. PAS_chr3_1255 Misfolding (PAS_chr3_1255_misfold_c)
   PAS_chr3_1255_folding => PAS_chr3_1255_misfolding  (cytoplasm)

14174. PAS_chr3_1255 Misfolding (PAS_chr3_1255_degradation_misfolding_c)
   PAS_chr3_1255_misfolding => PAS_chr3_1255_subunit  (cytoplasm)

14175. r_PAS_chr3_1255_subunit_degradation
   287 H2O + 287 ATP + PAS_chr3_1255_subunit => 287 H+ + 287 Phosphate + 6 L-Glutamine + 13 L-Glutamate + 287 ADP + 5 L-Methionine + 11 L-Serine + 11 L-Alanine + 9 L-Aspartate + 21 Glycine + 14 L-Asparagine + 4 L-Arginine + 2 L-Tryptophan + 16 L-Phenylalanine + 18 L-Lysine + 6 L-Tyrosine + 16 L-Threonine + 7 L-Cysteine + 20 L-Leucine + 4 L-Histidine + 13 L-Valine + 10 L-Proline + 16 L-Isoleucine  (cytoplasm)

14176. PAS_chr4_0005_Post_translation_PSTA_sec_RAC_complex
   PAS_chr4_0005_peptide => PAS_chr4_0005_translocate_1  (cytoplasm)

14177. PAS_chr4_0005_Post_translation_PSTA_sec_Ssa1_Ydj1_Snl1_complex
   H2O + ATP + PAS_chr4_0005_translocate_1 => H+ + Phosphate + ADP + PAS_chr4_0005_translocate_2  (cytoplasm)

14178. PAS_chr4_0005_Post_translation_PSTA_sec_SEC61SEC63C_complex
   PAS_chr4_0005_translocate_2 => PAS_chr4_0005_translocate_3  (cytoplasm)

14179. PAS_chr4_0005_ERNG_NG_OSTC_complex ER N-glycosylation (PAS_chr4_0005_ERNG_NG_sec_OSTC_complex)
   2 (Glc)3(GlcNAc)2(Man)9(PP-Dol)1 + PAS_chr4_0005 => 2 Dolichyl phosphate + PAS_chr4_0005_G3M9  (endoplasmic reticulum)

14180. PAS_chr4_0005_ERNG_FLI_NG_Cwh41p_complex ER Glycan trimming I (PAS_chr4_0005_ERNG_FLI_NG_sec_Cwh41p_complex)
   2 H2O + PAS_chr4_0005_G3M9 => 2 D-Glucose + PAS_chr4_0005_G2M9  (endoplasmic reticulum)

14181. PAS_chr4_0005_ERNG_FLII_NG_Rot2p_complex ER Glycan trimming II (PAS_chr4_0005_ERNG_FLII_NG_sec_Rot2p_complex)
   2 H2O + PAS_chr4_0005_G2M9 => 2 D-Glucose + PAS_chr4_0005_G1M9  (endoplasmic reticulum)

14182. PAS_chr4_0005_ERNG_FLIII_NG_Rot2p_complex ER Glycan trimming III (PAS_chr4_0005_ERNG_FLIII_NG_sec_Rot2p_complex)
   2 H2O + PAS_chr4_0005_G1M9 => 2 D-Glucose + PAS_chr4_0005_M9  (endoplasmic reticulum)

14183. PAS_chr4_0005_ERNG_FLIV_NG_Mns1p_complex ER demanosylation I (PAS_chr4_0005_ERNG_FLIV_NG_sec_Mns1p_complex)
   2 H2O + PAS_chr4_0005_M9 => 2 D-Mannose + PAS_chr4_0005_M8  (endoplasmic reticulum)

14184. PAS_chr4_0005_M8_COPII_TransM_ERGL1B_sec_Sec12p_Sar1p_Sec23p_Sec24p_Bet1p_Bos1p_complex Pre budding complex forming for soluble proteins (PAS_chr4_0005_COPII_TransM_ERGL1B_sec_Sec12p_Sar1p_Sec23p_Sec24p_Bet1p_Bos1p_complex)
   H2O + GTP + PAS_chr4_0005_M8 => Phosphate + H+ + GDP + PAS_chr4_0005_M8_COP_coated  (endoplasmic reticulum)

14185. PAS_chr4_0005_M8_COPII_TransM_ERGL1B_sec_Sec12p_Sar1p_Shl23p_Lst1p_Bet1p_Bos1p_complex Pre budding complex forming for soluble proteins (PAS_chr4_0005_COPII_TransM_ERGL1B_sec_Sec12p_Sar1p_Shl23p_Lst1p_Bet1p_Bos1p_complex)
   H2O + GTP + PAS_chr4_0005_M8 => Phosphate + H+ + GDP + PAS_chr4_0005_M8_COP_coated  (endoplasmic reticulum)

14186. PAS chr4 0005 M9 ERAD misfold sec Kar2p complex (PAS_chr4_0005_misfold_ERAD_sec_Kar2p_complex)
   20 ATP + 20 H2O + PAS_chr4_0005_M9 => 20 ADP + 20 Phosphate + 20 H+ + PAS_chr4_0005_M9_misf  (endoplasmic reticulum)

14187. PAS chr4 0005 M9 ERAD2B (PAS_chr4_0005_ERAD2B)
   PAS_chr4_0005_M9_misf => PAS_chr4_0005_M9_misf_G1  (endoplasmic reticulum)

14188. PAS_chr4_0005_M9_ER demanosylation_s_ERAD3A_sec_Mns1p_complex (PAS_chr4_0005_ERAD3A_sec_Mns1p_complex)
   2 H2O + PAS_chr4_0005_M9_misf_G1 => 2 D-Mannose + PAS_chr4_0005_M9_misf_G2  (endoplasmic reticulum)

14189. PAS_chr4_0005_M9_ERNG_FL_NG_Htm1p_Pdi1P complex ER demanosylation (PAS_chr4_0005_ERAD4A_sec_Mnl1p_Pdi1p_complex)
   2 H2O + PAS_chr4_0005_M9_misf_G2 => 2 D-Mannose + PAS_chr4_0005_M9_misf_G3  (endoplasmic reticulum)

14190. PAS chr4 0005 M9 GPImisfoldII (PAS_chr4_0005_ERAD5B)
   PAS_chr4_0005_M9_misf_G3 => PAS_chr4_0005_M9_misf_G4  (endoplasmic reticulum)

14191. PAS_chr4_0005_M9_Survaliancecplx formation of misfoled protein_Yos9p_Hrd3p_Hrd1p_Usa1p_Der1p (PAS_chr4_0005_ERADL_sec_Ubc6p_Ubc7p_Yos9p_Hrd1p_Hrd3p_Der1p_Usa1p_complex)
   PAS_chr4_0005_M9_misf_G4 => PAS_chr4_0005_M9_misf_G5  (endoplasmic reticulum)

14192. PAS chr4 0005 M9 cycle accumulation (PAS_chr4_0005_cycle_accumulation)
   PAS_chr4_0005_M9_misf => PAS_chr4_0005_M9_misf2  (endoplasmic reticulum)

14193. PAS chr4 0005 M9 cycle accumulation sec acc kar2p complex (PAS_chr4_0005_cycle_accumulation_sec_acc_Kar2p_complex)
   200 ATP + 200 H2O + PAS_chr4_0005_M9_misf2 => 200 ADP + 200 Phosphate + 200 H+ + PAS_chr4_0005_M9_misfolding_acc  (endoplasmic reticulum)

14194. PAS_chr4_0008_Post_translation_PSTA_sec_RAC_complex
   PAS_chr4_0008_peptide => PAS_chr4_0008_translocate_1  (cytoplasm)

14195. PAS_chr4_0008_Post_translation_PSTA_sec_Ssa1_Ydj1_Snl1_complex
   H2O + ATP + PAS_chr4_0008_translocate_1 => H+ + Phosphate + ADP + PAS_chr4_0008_translocate_2  (cytoplasm)

14196. PAS_chr4_0008_Post_translation_PSTA_sec_SEC61SEC63C_complex
   PAS_chr4_0008_translocate_2 => PAS_chr4_0008_translocate_3  (cytoplasm)

14197. PAS_chr4_0008_ERNG_NG_OSTC_complex ER N-glycosylation (PAS_chr4_0008_ERNG_NG_sec_OSTC_complex)
   (Glc)3(GlcNAc)2(Man)9(PP-Dol)1 + PAS_chr4_0008 => Dolichyl phosphate + PAS_chr4_0008_G3M9  (endoplasmic reticulum)

14198. PAS_chr4_0008_ERNG_FLI_NG_Cwh41p_complex ER Glycan trimming I (PAS_chr4_0008_ERNG_FLI_NG_sec_Cwh41p_complex)
   H2O + PAS_chr4_0008_G3M9 => D-Glucose + PAS_chr4_0008_G2M9  (endoplasmic reticulum)

14199. PAS_chr4_0008_ERNG_FLII_NG_Rot2p_complex ER Glycan trimming II (PAS_chr4_0008_ERNG_FLII_NG_sec_Rot2p_complex)
   H2O + PAS_chr4_0008_G2M9 => D-Glucose + PAS_chr4_0008_G1M9  (endoplasmic reticulum)

14200. PAS_chr4_0008_ERNG_FLIII_NG_Rot2p_complex ER Glycan trimming III (PAS_chr4_0008_ERNG_FLIII_NG_sec_Rot2p_complex)
   H2O + PAS_chr4_0008_G1M9 => D-Glucose + PAS_chr4_0008_M9  (endoplasmic reticulum)

14201. PAS_chr4_0008_ERNG_FLIV_NG_Mns1p_complex ER demanosylation I (PAS_chr4_0008_ERNG_FLIV_NG_sec_Mns1p_complex)
   H2O + PAS_chr4_0008_M9 => D-Mannose + PAS_chr4_0008_M8  (endoplasmic reticulum)

14202. PAS_chr4_0008_M8_COPII_TransM_ERGL1B_sec_Sec12p_Sar1p_Sec23p_Sec24p_Bet1p_Bos1p_complex Pre budding complex forming for soluble proteins (PAS_chr4_0008_COPII_TransM_ERGL1B_sec_Sec12p_Sar1p_Sec23p_Sec24p_Bet1p_Bos1p_complex)
   H2O + GTP + PAS_chr4_0008_M8 => Phosphate + H+ + GDP + PAS_chr4_0008_M8_COP_coated  (endoplasmic reticulum)

14203. PAS_chr4_0008_M8_COPII_TransM_ERGL1B_sec_Sec12p_Sar1p_Shl23p_Lst1p_Bet1p_Bos1p_complex Pre budding complex forming for soluble proteins (PAS_chr4_0008_COPII_TransM_ERGL1B_sec_Sec12p_Sar1p_Shl23p_Lst1p_Bet1p_Bos1p_complex)
   H2O + GTP + PAS_chr4_0008_M8 => Phosphate + H+ + GDP + PAS_chr4_0008_M8_COP_coated  (endoplasmic reticulum)

14204. PAS chr4 0008 M9 ERAD misfold sec Kar2p complex (PAS_chr4_0008_misfold_ERAD_sec_Kar2p_complex)
   13 ATP + 13 H2O + PAS_chr4_0008_M9 => 13 ADP + 13 Phosphate + 13 H+ + PAS_chr4_0008_M9_misf  (endoplasmic reticulum)

14205. PAS chr4 0008 M9 ERAD2B (PAS_chr4_0008_ERAD2B)
   PAS_chr4_0008_M9_misf => PAS_chr4_0008_M9_misf_G1  (endoplasmic reticulum)

14206. PAS_chr4_0008_M9_ER demanosylation_s_ERAD3A_sec_Mns1p_complex (PAS_chr4_0008_ERAD3A_sec_Mns1p_complex)
   H2O + PAS_chr4_0008_M9_misf_G1 => D-Mannose + PAS_chr4_0008_M9_misf_G2  (endoplasmic reticulum)

14207. PAS_chr4_0008_M9_ERNG_FL_NG_Htm1p_Pdi1P complex ER demanosylation (PAS_chr4_0008_ERAD4A_sec_Mnl1p_Pdi1p_complex)
   H2O + PAS_chr4_0008_M9_misf_G2 => D-Mannose + PAS_chr4_0008_M9_misf_G3  (endoplasmic reticulum)

14208. PAS chr4 0008 M9 GPImisfoldII (PAS_chr4_0008_ERAD5B)
   PAS_chr4_0008_M9_misf_G3 => PAS_chr4_0008_M9_misf_G4  (endoplasmic reticulum)

14209. PAS_chr4_0008_M9_Survaliancecplx formation of misfoled protein_Yos9p_Hrd3p_Hrd1p_Usa1p_Der1p (PAS_chr4_0008_ERADL_sec_Ubc6p_Ubc7p_Yos9p_Hrd1p_Hrd3p_Der1p_Usa1p_complex)
   PAS_chr4_0008_M9_misf_G4 => PAS_chr4_0008_M9_misf_G5  (endoplasmic reticulum)

14210. PAS chr4 0008 M9 cycle accumulation (PAS_chr4_0008_cycle_accumulation)
   PAS_chr4_0008_M9_misf => PAS_chr4_0008_M9_misf2  (endoplasmic reticulum)

14211. PAS chr4 0008 M9 cycle accumulation sec acc kar2p complex (PAS_chr4_0008_cycle_accumulation_sec_acc_Kar2p_complex)
   130 ATP + 130 H2O + PAS_chr4_0008_M9_misf2 => 130 ADP + 130 Phosphate + 130 H+ + PAS_chr4_0008_M9_misfolding_acc  (endoplasmic reticulum)

14212. PAS_chr4_0021_Post_translation_PSTA_sec_RAC_complex
   PAS_chr4_0021_peptide => PAS_chr4_0021_translocate_1  (cytoplasm)

14213. PAS_chr4_0021_Post_translation_PSTA_sec_Ssa1_Ydj1_Snl1_complex
   H2O + ATP + PAS_chr4_0021_translocate_1 => H+ + Phosphate + ADP + PAS_chr4_0021_translocate_2  (cytoplasm)

14214. PAS_chr4_0021_Post_translation_PSTA_sec_SEC61SEC63C_complex
   PAS_chr4_0021_translocate_2 => PAS_chr4_0021_translocate_3  (cytoplasm)

14215. PAS_chr4_0021_ERNG_NG_OSTC_complex ER N-glycosylation (PAS_chr4_0021_ERNG_NG_sec_OSTC_complex)
   (Glc)3(GlcNAc)2(Man)9(PP-Dol)1 + PAS_chr4_0021 => Dolichyl phosphate + PAS_chr4_0021_G3M9  (endoplasmic reticulum)

14216. PAS_chr4_0021_ERNG_FLI_NG_Cwh41p_complex ER Glycan trimming I (PAS_chr4_0021_ERNG_FLI_NG_sec_Cwh41p_complex)
   H2O + PAS_chr4_0021_G3M9 => D-Glucose + PAS_chr4_0021_G2M9  (endoplasmic reticulum)

14217. PAS_chr4_0021_ERNG_FLII_NG_Rot2p_complex ER Glycan trimming II (PAS_chr4_0021_ERNG_FLII_NG_sec_Rot2p_complex)
   H2O + PAS_chr4_0021_G2M9 => D-Glucose + PAS_chr4_0021_G1M9  (endoplasmic reticulum)

14218. PAS_chr4_0021_ERNG_FLIII_NG_Rot2p_complex ER Glycan trimming III (PAS_chr4_0021_ERNG_FLIII_NG_sec_Rot2p_complex)
   H2O + PAS_chr4_0021_G1M9 => D-Glucose + PAS_chr4_0021_M9  (endoplasmic reticulum)

14219. PAS_chr4_0021_ERNG_FLIV_NG_Mns1p_complex ER demanosylation I (PAS_chr4_0021_ERNG_FLIV_NG_sec_Mns1p_complex)
   H2O + PAS_chr4_0021_M9 => D-Mannose + PAS_chr4_0021_M8  (endoplasmic reticulum)

14220. PAS_chr4_0021_M8_COPII_TransM_ERGL1B_sec_Sec12p_Sar1p_Sec23p_Sec24p_Bet1p_Bos1p_complex Pre budding complex forming for soluble proteins (PAS_chr4_0021_COPII_TransM_ERGL1B_sec_Sec12p_Sar1p_Sec23p_Sec24p_Bet1p_Bos1p_complex)
   H2O + GTP + PAS_chr4_0021_M8 => Phosphate + H+ + GDP + PAS_chr4_0021_M8_COP_coated  (endoplasmic reticulum)

14221. PAS_chr4_0021_M8_COPII_TransM_ERGL1B_sec_Sec12p_Sar1p_Shl23p_Lst1p_Bet1p_Bos1p_complex Pre budding complex forming for soluble proteins (PAS_chr4_0021_COPII_TransM_ERGL1B_sec_Sec12p_Sar1p_Shl23p_Lst1p_Bet1p_Bos1p_complex)
   H2O + GTP + PAS_chr4_0021_M8 => Phosphate + H+ + GDP + PAS_chr4_0021_M8_COP_coated  (endoplasmic reticulum)

14222. PAS chr4 0021 M9 ERAD misfold sec Kar2p complex (PAS_chr4_0021_misfold_ERAD_sec_Kar2p_complex)
   14 ATP + 14 H2O + PAS_chr4_0021_M9 => 14 ADP + 14 Phosphate + 14 H+ + PAS_chr4_0021_M9_misf  (endoplasmic reticulum)

14223. PAS chr4 0021 M9 ERAD2B (PAS_chr4_0021_ERAD2B)
   PAS_chr4_0021_M9_misf => PAS_chr4_0021_M9_misf_G1  (endoplasmic reticulum)

14224. PAS_chr4_0021_M9_ER demanosylation_s_ERAD3A_sec_Mns1p_complex (PAS_chr4_0021_ERAD3A_sec_Mns1p_complex)
   H2O + PAS_chr4_0021_M9_misf_G1 => D-Mannose + PAS_chr4_0021_M9_misf_G2  (endoplasmic reticulum)

14225. PAS_chr4_0021_M9_ERNG_FL_NG_Htm1p_Pdi1P complex ER demanosylation (PAS_chr4_0021_ERAD4A_sec_Mnl1p_Pdi1p_complex)
   H2O + PAS_chr4_0021_M9_misf_G2 => D-Mannose + PAS_chr4_0021_M9_misf_G3  (endoplasmic reticulum)

14226. PAS chr4 0021 M9 GPImisfoldII (PAS_chr4_0021_ERAD5B)
   PAS_chr4_0021_M9_misf_G3 => PAS_chr4_0021_M9_misf_G4  (endoplasmic reticulum)

14227. PAS_chr4_0021_M9_Survaliancecplx formation of misfoled protein_Yos9p_Hrd3p_Hrd1p_Usa1p_Der1p (PAS_chr4_0021_ERADL_sec_Ubc6p_Ubc7p_Yos9p_Hrd1p_Hrd3p_Der1p_Usa1p_complex)
   PAS_chr4_0021_M9_misf_G4 => PAS_chr4_0021_M9_misf_G5  (endoplasmic reticulum)

14228. PAS chr4 0021 M9 cycle accumulation (PAS_chr4_0021_cycle_accumulation)
   PAS_chr4_0021_M9_misf => PAS_chr4_0021_M9_misf2  (endoplasmic reticulum)

14229. PAS chr4 0021 M9 cycle accumulation sec acc kar2p complex (PAS_chr4_0021_cycle_accumulation_sec_acc_Kar2p_complex)
   140 ATP + 140 H2O + PAS_chr4_0021_M9_misf2 => 140 ADP + 140 Phosphate + 140 H+ + PAS_chr4_0021_M9_misfolding_acc  (endoplasmic reticulum)

14230. PAS_chr4_0023 folding into c (PAS_chr4_0023_folding_c)
   PAS_chr4_0023_peptide => PAS_chr4_0023_folding  (cytoplasm)

14231. PAS_chr4_0023 Misfolding (PAS_chr4_0023_misfold_c)
   PAS_chr4_0023_folding => PAS_chr4_0023_misfolding  (cytoplasm)

14232. PAS_chr4_0023 Misfolding (PAS_chr4_0023_degradation_misfolding_c)
   PAS_chr4_0023_misfolding => PAS_chr4_0023_subunit  (cytoplasm)

14233. r_PAS_chr4_0023_subunit_degradation
   386 H2O + 386 ATP + PAS_chr4_0023_subunit => 386 H+ + 386 Phosphate + 11 L-Glutamine + 22 L-Glutamate + 386 ADP + 3 L-Methionine + 23 L-Serine + 16 L-Alanine + 18 L-Aspartate + 18 Glycine + 16 L-Asparagine + 12 L-Arginine + 2 L-Tryptophan + 14 L-Phenylalanine + 18 L-Lysine + 10 L-Tyrosine + 15 L-Threonine + 4 L-Cysteine + 26 L-Leucine + 10 L-Histidine + 30 L-Valine + 9 L-Proline + 21 L-Isoleucine  (cytoplasm)

14234. PAS_chr4_0043 folding into c (PAS_chr4_0043_folding_c)
   PAS_chr4_0043_peptide => PAS_chr4_0043_folding  (cytoplasm)

14235. PAS_chr4_0043 Misfolding (PAS_chr4_0043_misfold_c)
   PAS_chr4_0043_folding => PAS_chr4_0043_misfolding  (cytoplasm)

14236. PAS_chr4_0043 Misfolding (PAS_chr4_0043_degradation_misfolding_c)
   PAS_chr4_0043_misfolding => PAS_chr4_0043_subunit  (cytoplasm)

14237. r_PAS_chr4_0043_subunit_degradation
   651 H2O + 651 ATP + PAS_chr4_0043_subunit => 651 H+ + 651 Phosphate + 11 L-Glutamine + 33 L-Glutamate + 651 ADP + 7 L-Methionine + 20 L-Serine + 48 L-Alanine + 25 L-Aspartate + 48 Glycine + 33 L-Asparagine + 16 L-Arginine + 6 L-Tryptophan + 21 L-Phenylalanine + 33 L-Lysine + 16 L-Tyrosine + 31 L-Threonine + 4 L-Cysteine + 39 L-Leucine + 8 L-Histidine + 40 L-Valine + 23 L-Proline + 40 L-Isoleucine  (cytoplasm)

14238. PAS_chr4_0050 folding into c (PAS_chr4_0050_folding_c)
   PAS_chr4_0050_peptide => PAS_chr4_0050_folding  (cytoplasm)

14239. PAS_chr4_0050 Misfolding (PAS_chr4_0050_misfold_c)
   PAS_chr4_0050_folding => PAS_chr4_0050_misfolding  (cytoplasm)

14240. PAS_chr4_0050 Misfolding (PAS_chr4_0050_degradation_misfolding_c)
   PAS_chr4_0050_misfolding => PAS_chr4_0050_subunit  (cytoplasm)

14241. r_PAS_chr4_0050_subunit_degradation
   366 H2O + 366 ATP + PAS_chr4_0050_subunit => 366 H+ + 366 Phosphate + 14 L-Glutamine + 25 L-Glutamate + 366 ADP + 5 L-Methionine + 17 L-Serine + 23 L-Alanine + 18 L-Aspartate + 8 Glycine + 15 L-Asparagine + 16 L-Arginine + 2 L-Tryptophan + 12 L-Phenylalanine + 20 L-Lysine + 12 L-Tyrosine + 12 L-Threonine + 2 L-Cysteine + 26 L-Leucine + 3 L-Histidine + 19 L-Valine + 16 L-Proline + 18 L-Isoleucine  (cytoplasm)

14242. PAS_chr4_0052_Post_translation_PSTA_sec_RAC_complex
   PAS_chr4_0052_peptide => PAS_chr4_0052_translocate_1  (cytoplasm)

14243. PAS_chr4_0052_Post_translation_PSTA_sec_Ssa1_Ydj1_Snl1_complex
   H2O + ATP + PAS_chr4_0052_translocate_1 => H+ + Phosphate + ADP + PAS_chr4_0052_translocate_2  (cytoplasm)

14244. PAS_chr4_0052_Post_translation_PSTA_sec_SEC61SEC63C_complex
   PAS_chr4_0052_translocate_2 => PAS_chr4_0052_translocate_3  (cytoplasm)

14245. PAS_chr4_0052_ERNG_NG_OSTC_complex ER N-glycosylation (PAS_chr4_0052_ERNG_NG_sec_OSTC_complex)
   3 (Glc)3(GlcNAc)2(Man)9(PP-Dol)1 + PAS_chr4_0052 => 3 Dolichyl phosphate + PAS_chr4_0052_G3M9  (endoplasmic reticulum)

14246. PAS_chr4_0052_ERNG_FLI_NG_Cwh41p_complex ER Glycan trimming I (PAS_chr4_0052_ERNG_FLI_NG_sec_Cwh41p_complex)
   3 H2O + PAS_chr4_0052_G3M9 => 3 D-Glucose + PAS_chr4_0052_G2M9  (endoplasmic reticulum)

14247. PAS_chr4_0052_ERNG_FLII_NG_Rot2p_complex ER Glycan trimming II (PAS_chr4_0052_ERNG_FLII_NG_sec_Rot2p_complex)
   3 H2O + PAS_chr4_0052_G2M9 => 3 D-Glucose + PAS_chr4_0052_G1M9  (endoplasmic reticulum)

14248. PAS_chr4_0052_ERNG_FLIII_NG_Rot2p_complex ER Glycan trimming III (PAS_chr4_0052_ERNG_FLIII_NG_sec_Rot2p_complex)
   3 H2O + PAS_chr4_0052_G1M9 => 3 D-Glucose + PAS_chr4_0052_M9  (endoplasmic reticulum)

14249. PAS_chr4_0052_ERNG_FLIV_NG_Mns1p_complex ER demanosylation I (PAS_chr4_0052_ERNG_FLIV_NG_sec_Mns1p_complex)
   3 H2O + PAS_chr4_0052_M9 => 3 D-Mannose + PAS_chr4_0052_M8  (endoplasmic reticulum)

14250. PAS_chr4_0052_M8_COPII_TransM_ERGL1B_sec_Sec12p_Sar1p_Sec23p_Sec24p_Bet1p_Bos1p_complex Pre budding complex forming for soluble proteins (PAS_chr4_0052_COPII_TransM_ERGL1B_sec_Sec12p_Sar1p_Sec23p_Sec24p_Bet1p_Bos1p_complex)
   H2O + GTP + PAS_chr4_0052_M8 => Phosphate + H+ + GDP + PAS_chr4_0052_M8_COP_coated  (endoplasmic reticulum)

14251. PAS_chr4_0052_M8_COPII_TransM_ERGL1B_sec_Sec12p_Sar1p_Shl23p_Lst1p_Bet1p_Bos1p_complex Pre budding complex forming for soluble proteins (PAS_chr4_0052_COPII_TransM_ERGL1B_sec_Sec12p_Sar1p_Shl23p_Lst1p_Bet1p_Bos1p_complex)
   H2O + GTP + PAS_chr4_0052_M8 => Phosphate + H+ + GDP + PAS_chr4_0052_M8_COP_coated  (endoplasmic reticulum)

14252. PAS chr4 0052 M9 ERAD misfold sec Kar2p complex (PAS_chr4_0052_misfold_ERAD_sec_Kar2p_complex)
   11 ATP + 11 H2O + PAS_chr4_0052_M9 => 11 ADP + 11 Phosphate + 11 H+ + PAS_chr4_0052_M9_misf  (endoplasmic reticulum)

14253. PAS chr4 0052 M9 ERAD2B (PAS_chr4_0052_ERAD2B)
   PAS_chr4_0052_M9_misf => PAS_chr4_0052_M9_misf_G1  (endoplasmic reticulum)

14254. PAS_chr4_0052_M9_ER demanosylation_s_ERAD3A_sec_Mns1p_complex (PAS_chr4_0052_ERAD3A_sec_Mns1p_complex)
   3 H2O + PAS_chr4_0052_M9_misf_G1 => 3 D-Mannose + PAS_chr4_0052_M9_misf_G2  (endoplasmic reticulum)

14255. PAS_chr4_0052_M9_ERNG_FL_NG_Htm1p_Pdi1P complex ER demanosylation (PAS_chr4_0052_ERAD4A_sec_Mnl1p_Pdi1p_complex)
   3 H2O + PAS_chr4_0052_M9_misf_G2 => 3 D-Mannose + PAS_chr4_0052_M9_misf_G3  (endoplasmic reticulum)

14256. PAS chr4 0052 M9 GPImisfoldII (PAS_chr4_0052_ERAD5B)
   PAS_chr4_0052_M9_misf_G3 => PAS_chr4_0052_M9_misf_G4  (endoplasmic reticulum)

14257. PAS chr4 0052 M9 sec Ubc6p Ubc7p Hrd1p Hrd3p Der1p complex (PAS_chr4_0052_ERADM_sec_Ubc6p_Ubc7p_Hrd1p_Hrd3p_Der1p_complex)
   PAS_chr4_0052_M9_misf_G4 => PAS_chr4_0052_M9_misf_G5  (endoplasmic reticulum)

14258. PAS chr4 0052 M9 ERADM2 sec Ubc6p Ubc7p Doa10p complex (PAS_chr4_0052_ERADM2_sec_Ubc6p_Ubc7p_Doa10p_complex)
   PAS_chr4_0052_M9_misf_G4 => PAS_chr4_0052_M9_misf_G5  (endoplasmic reticulum)

14259. PAS chr4 0052 M9 cycle accumulation (PAS_chr4_0052_cycle_accumulation)
   PAS_chr4_0052_M9_misf => PAS_chr4_0052_M9_misf2  (endoplasmic reticulum)

14260. PAS chr4 0052 M9 cycle accumulation sec acc kar2p complex (PAS_chr4_0052_cycle_accumulation_sec_acc_Kar2p_complex)
   110 ATP + 110 H2O + PAS_chr4_0052_M9_misf2 => 110 ADP + 110 Phosphate + 110 H+ + PAS_chr4_0052_M9_misfolding_acc  (endoplasmic reticulum)

14261. PAS_chr4_0055_Post_translation_PSTA_sec_RAC_complex
   PAS_chr4_0055_peptide => PAS_chr4_0055_translocate_1  (cytoplasm)

14262. PAS_chr4_0055_Post_translation_PSTA_sec_Ssa1_Ydj1_Snl1_complex
   H2O + ATP + PAS_chr4_0055_translocate_1 => H+ + Phosphate + ADP + PAS_chr4_0055_translocate_2  (cytoplasm)

14263. PAS_chr4_0055_Post_translation_PSTA_sec_SEC61SEC63C_complex
   PAS_chr4_0055_translocate_2 => PAS_chr4_0055_translocate_3  (cytoplasm)

14264. PAS_chr4_0060 folding into c (PAS_chr4_0060_folding_c)
   PAS_chr4_0060_peptide => PAS_chr4_0060_folding  (cytoplasm)

14265. PAS_chr4_0060 Misfolding (PAS_chr4_0060_misfold_c)
   PAS_chr4_0060_folding => PAS_chr4_0060_misfolding  (cytoplasm)

14266. PAS_chr4_0060 Misfolding (PAS_chr4_0060_degradation_misfolding_c)
   PAS_chr4_0060_misfolding => PAS_chr4_0060_subunit  (cytoplasm)

14267. r_PAS_chr4_0060_subunit_degradation
   202 H2O + 202 ATP + PAS_chr4_0060_subunit => 202 H+ + 202 Phosphate + 6 L-Glutamine + 13 L-Glutamate + 202 ADP + 7 L-Methionine + 4 L-Serine + 5 L-Alanine + 7 L-Aspartate + 14 Glycine + 9 L-Asparagine + 6 L-Arginine + L-Tryptophan + 6 L-Phenylalanine + 13 L-Lysine + 6 L-Tyrosine + 6 L-Threonine + 3 L-Cysteine + 12 L-Leucine + 4 L-Histidine + 12 L-Valine + 7 L-Proline + 16 L-Isoleucine  (cytoplasm)

14268. PAS_chr4_0063_Post_translation_PSTA_sec_RAC_complex
   PAS_chr4_0063_peptide => PAS_chr4_0063_translocate_1  (cytoplasm)

14269. PAS_chr4_0063_Post_translation_PSTA_sec_Ssa1_Ydj1_Snl1_complex
   H2O + ATP + PAS_chr4_0063_translocate_1 => H+ + Phosphate + ADP + PAS_chr4_0063_translocate_2  (cytoplasm)

14270. PAS_chr4_0063_Post_translation_PSTA_sec_SEC61SEC63C_complex
   PAS_chr4_0063_translocate_2 => PAS_chr4_0063_translocate_3  (cytoplasm)

14271. PAS_chr4_0063_ERNG_NG_OSTC_complex ER N-glycosylation (PAS_chr4_0063_ERNG_NG_sec_OSTC_complex)
   (Glc)3(GlcNAc)2(Man)9(PP-Dol)1 + PAS_chr4_0063 => Dolichyl phosphate + PAS_chr4_0063_G3M9  (endoplasmic reticulum)

14272. PAS_chr4_0063_ERNG_FLI_NG_Cwh41p_complex ER Glycan trimming I (PAS_chr4_0063_ERNG_FLI_NG_sec_Cwh41p_complex)
   H2O + PAS_chr4_0063_G3M9 => D-Glucose + PAS_chr4_0063_G2M9  (endoplasmic reticulum)

14273. PAS_chr4_0063_ERNG_FLII_NG_Rot2p_complex ER Glycan trimming II (PAS_chr4_0063_ERNG_FLII_NG_sec_Rot2p_complex)
   H2O + PAS_chr4_0063_G2M9 => D-Glucose + PAS_chr4_0063_G1M9  (endoplasmic reticulum)

14274. PAS_chr4_0063_ERNG_FLIII_NG_Rot2p_complex ER Glycan trimming III (PAS_chr4_0063_ERNG_FLIII_NG_sec_Rot2p_complex)
   H2O + PAS_chr4_0063_G1M9 => D-Glucose + PAS_chr4_0063_M9  (endoplasmic reticulum)